AGORA 1.03 Atopobium rimae ATCC 49626: Pyrimidine synthesis
Organism: Atopobium rimae ATCC 49626
11 reactions and 13 genes.

1. Carbamoyl-Phosphate Synthase (Glutamine-Hydrolysing) (CBPS), EC 6.3.5.5
   2 ATP + L-glutamine + H2O + Bicarbonate -> 2 ADP + Carbamoyl phosphate + L-glutamate(1-) + 2 H+ + phosphate  (cytosol)
   Genes: g.2245.peg.833

2. aspartate carbamoyltransferase (ASPCT), EC 2.1.3.2
   L-aspartate(1-) + Carbamoyl phosphate -> N-Carbamoyl-L-aspartate + H+ + phosphate  (cytosol)
   Genes: 553184.4.peg.256

3. Dihydroorotase (DHORTS), EC 3.5.2.3
   (S)-dihydroorotate + H2O <-> N-Carbamoyl-L-aspartate + H+  (cytosol)
   Genes: 553184.4.peg.255

4. CTP Synthase (Glutamine) (CTPS2), EC 6.3.4.2
   ATP + L-glutamine + H2O + UTP -> ADP + CTP + L-glutamate(1-) + 2 H+ + phosphate  (cytosol)
   Genes: 553184.4.peg.1379

5. dihydoorotic acid dehydrogenase (quinone8) (DHORD2)
   (S)-dihydroorotate + Ubiquinone-8 -> Orotate + Ubiquinol-8  (cytosol)
   Genes: 553184.4.peg.253 or 553184.4.peg.254

6. Orotidine-5-phosphate pyrophosphate phosphoribosyltransferase (OROTPT)
   Orotate + 5-Phospho-alpha-D-ribose 1-diphosphate -> Orotidine 5-phosphate + Diphosphate  (cytosol)
   Genes: 553184.4.peg.1464

7. Orotidine-5-Phosphate Decarboxylase (OMPDC), EC 4.1.1.23
   H+ + Orotidine 5-phosphate -> CO2 + UMP  (cytosol)
   Genes: 553184.4.peg.252

8. dihydroorotic acid (menaquinone-8) (DHORD5)
   (S)-dihydroorotate + Menaquinone 8 -> Menaquinol 8 + Orotate  (cytosol)
   Genes: 553184.4.peg.253 or 553184.4.peg.254

9. thymidine kinase GTPThymidine (TMDK2)
   GTP + Thymidine -> dTMP + GDP + H+  (cytosol)

10. Uridine Kinase (ATP:Uridine) (URIK1), EC 2.7.1.213, 2.7.1.48
   ATP + Uridine -> ADP + H+ + UMP  (cytosol)

11. yUMP synthetase (YUMPS)
   alpha-D-Ribose 5-phosphate + uracil <-> H2O + Pseudouridine 5-phosphate  (cytosol)
   Genes: (g.2245.peg.452 and g.2245.peg.1245) or (unknown gene and g.2245.peg.433 and unknown genes and (g.2245.peg.177 or g.2245.peg.616))